One subsystem of lane122s000600_bin.5.s (franciscozorrilla/soil_auxo), a genome-scale metabolic model of an organism or community that the file does not name: 3 reactions and 2 genes.
The model file names no subsystems; reactions are grouped by the subsystem or pathway that their identifiers have in BiGG, VMH, KEGG or MetaCyc, so a group may be only a fragment of its pathway.

reaction | equation | compartment | EC | gene rule | PMID
Menauinol oxidase  72 protons | 4 H+ [cytosol] + Menaquinol 7 [cytosol] + 0.5 O2 [cytosol] -> H2O [cytosol] + 4 H+ [extracellular space] + Menaquinone 7 [cytosol] | several | - | NODE_22_length_4562_cov_1_377926_6 | -
FMN reductase  NADPH dependent | FMN C17H19N4O9P + H+ + NADPH -> Flavin mononucleotide reduced C17H21N4O9P + NADP+ | cytosol | - | - | -
Nitrate reductase | 2 H+ [cytosol] + Menaquinol 7 [cytosol] + Nitrate [cytosol] -> H2O [cytosol] + 2 H+ [extracellular space] + Menaquinone 7 [cytosol] + Nitrite [cytosol] | several | - | NODE_729_length_1731_cov_1_366989_2 | -

Genes: NODE_22_length_4562_cov_1_377926_6, NODE_729_length_1731_cov_1_366989_2

Subsystem: Membrane bioenergetics